# Monobactam biosynthesis - Staphylococcus aureus subsp. aureus TW20 (MRSA)
KEGG pathway suw00261
Organism: Staphylococcus aureus subsp. aureus TW20 (MRSA) (Prokaryotes > Bacteria > Bacilli > Staphylococcus)
Derived from the reference map by orthology, which does not show that the pathway is active here.
Class: Metabolism > Biosynthesis of other secondary metabolites

[Reactions]
  L-Aspartate => 4-Phospho-L-aspartate. ATP + L-Aspartate <=> ADP + 4-Phospho-L-aspartate (R00480, EC 2.7.2.4). Catalysed by aspartate kinase: SATW20_13290, lysC (SATW20_13920).
  Pyruvate + L-Aspartate 4-semialdehyde => (2S,4S)-4-Hydroxy-2,3,4,5-tetrahydrodipicolinate. L-Aspartate 4-semialdehyde + Pyruvate <=> (2S,4S)-4-Hydroxy-2,3,4,5-tetrahydrodipicolinate + H2O (R10147, EC 4.3.3.7). Catalysed by 4-hydroxy-tetrahydrodipicolinate synthase: dapA (SATW20_13940).
  (2S,4S)-4-Hydroxy-2,3,4,5-tetrahydrodipicolinate => 2,3,4,5-Tetrahydrodipicolinate. 2,3,4,5-Tetrahydrodipicolinate + NAD+ + H2O <=> (2S,4S)-4-Hydroxy-2,3,4,5-tetrahydrodipicolinate + NADH + H+ (R04198, EC 1.17.1.8). Catalysed by 4-hydroxy-tetrahydrodipicolinate reductase: dapB (SATW20_13950).
  (2S,4S)-4-Hydroxy-2,3,4,5-tetrahydrodipicolinate => 2,3,4,5-Tetrahydrodipicolinate. 2,3,4,5-Tetrahydrodipicolinate + NADP+ + H2O <=> (2S,4S)-4-Hydroxy-2,3,4,5-tetrahydrodipicolinate + NADPH + H+ (R04199, EC 1.17.1.8). Catalysed by 4-hydroxy-tetrahydrodipicolinate reductase: dapB.

[Other genes on the map]
  asd (SATW20_13930): aspartate semialdehyde dehydrogenase [K00133; EC 1.2.1.11]
